Model Exported from COBRA Toolbox (ckitti/igem18.edinburghog): Alternate Carbon Metabolism
Organism: Escherichia coli str. K-12 substr. MG1655
195 reactions and 178 genes.

reaction | equation | compartment | EC | gene rule | PMID
3-hydroxycinnamate hydroxylase | 3-hydroxycinnamic acid + H+ + NADH + O2 → 2,3-dihydroxicinnamic acid + H2O + NAD+ | cytoplasm | 1.14.13.127 | gutQ [b2708] | -
2,3-dihydroxycinnamate 1,2-dioxygenase | 2,3-dihydroxicinnamic acid + O2 → H+ + 2-hydroxy-6-ketononatrienedioate | cytoplasm | 1.13.11.16 | mltB [b2701] | -
2-hydroxy-6-ketononotrienedioate hydrolase | H2O + 2-hydroxy-6-ketononatrienedioate → Fumarate + H+ + 2-Oxopent-4-enoate | cytoplasm | 3.7.1.14 | znuB [b1859] | -
2-oxopent-4-enoate hydratase | H2O + 2-Oxopent-4-enoate → 4-Hydroxy-2-oxopentanoate | cytoplasm | 4.2.1.80 | waaG [b3631] | -
4-hydroxy-2-oxopentanoate aldolase | 4-Hydroxy-2-oxopentanoate → Acetaldehyde + Pyruvate | cytoplasm | 4.1.2, 4.1.2.n4, 4.1.3.39 | atpG [b3733] | -
Aldehyde dehydrogenase (acetaldehyde, NAD) | Acetaldehyde + H2O + NAD+ → Acetate + 2 H+ + NADH | cytoplasm | 1.2.1.3, 1.2.1.5 | ispA [b0421] | -
Aldehyde dehydrogenase (acetaldehyde, NADP) | Acetaldehyde + H2O + NADP+ → Acetate + 2 H+ + NADPH | cytoplasm | 1.2.1.-, 1.2.1.4, 1.2.1.5 | waaP [b3630] | -
2-dehydro-3-deoxy-6-phosphogalactonate aldolase | 2-Dehydro-3-deoxy-D-galactonate 6-phosphate ⇌ Glyceraldehyde 3-phosphate + Pyruvate | cytoplasm | 4.1.2.21, 4.1.2.55 | ccmB [b2200] | -
Tagatose-bisphosphate aldolase | D-Tagatose 1,6-biphosphate ⇌ Dihydroxyacetone phosphate + Glyceraldehyde 3-phosphate | cytoplasm | 4.1.2.40 | (rhtB [b3824] and entS [b0591]) or (fepG [b0589] and entD [b0583]) | -
L-fuculose 1-phosphate aldolase | L-Fuculose 1-phosphate ⇌ Dihydroxyacetone phosphate + L-Lactaldehyde | cytoplasm | 4.1.2.17 | glmU [b3730] or fabI [b1288] | -
Glycerol-3-phosphate dehydrogenase (NADP) | Glycerol 3-phosphate + NADP+ ⇌ Dihydroxyacetone phosphate + H+ + NADPH | cytoplasm | 1.1.1.94 | gmk [b3648] | -
Rhamnulose-1-phosphate aldolase | L-Rhamnulose 1-phosphate ⇌ Dihydroxyacetone phosphate + L-Lactaldehyde | cytoplasm | 4.1.2.19 | ddpD [b1484] | -
Lactaldehyde dehydrogenase | H2O + L-Lactaldehyde + NAD+ → 2 H+ + L-Lactate + NADH | cytoplasm | 1.2.1.22 | adhE [b1241] | -
Lacaldehyde reductase (S-propane-1,2-diol forming) | H+ + L-Lactaldehyde + NADH ⇌ (S)-Propane-1,2-diol + NAD+ | cytoplasm | 1.1.1.77 | fpr [b3924] | -
Methylisocitrate lyase | Methylisocitrate ⇌ Pyruvate + Succinate | cytoplasm | 4.1.3.30 | serC [b0907] | -
Propanoyl-CoA: succinate CoA-transferase | Propanoyl-CoA + Succinate → Propionate (n-C3:0) + Succinyl-CoA | cytoplasm | 2.8.3.1 | fldA [b0684] | -
Acetate-CoA ligase (ADP-forming) | ATP + CoA + Propionate (n-C3:0) → ADP + Phosphate + Propanoyl-CoA | cytoplasm | 6.2.1.13 | bacA [b3057] | -
2-methylcitrate synthase | H2O + Oxaloacetate + Propanoyl-CoA → 2-Methylcitrate + CoA + H+ | cytoplasm | 2.3.3.5 | hldE [b3052] | -
2-methylcitrate dehydratase | 2-Methylcitrate → Cis-2-Methylaconitate + H2O | cytoplasm | 4.2.1.79 | kch [b1250] | -
2-methylisocitrate dehydratase | Cis-2-Methylaconitate + H2O ⇌ Methylisocitrate | cytoplasm | 4.2.1.99 | dcd [b2065] | -
Phosphate acetyltransferase | Phosphate + Propanoyl-CoA → CoA + Propanoyl phosphate | cytoplasm | 2.3.1.222, 2.3.1.8 | mobB [b3856] | -
Propionate kinase | ADP + Propanoyl phosphate ⇌ ATP + Propionate (n-C3:0) | cytoplasm | 2.7.2.15 | speG [b1584] | -
Methylmalonyl-CoA mutase | Succinyl-CoA → (S)-Methylmalonyl-CoA | cytoplasm | - | iscS [b2530] | -
Methylmalonyl-CoA decarboxylase | H+ + (S)-Methylmalonyl-CoA → CO2 + Propanoyl-CoA | cytoplasm | 4.1.1.41, 4.1.1.9 | pbpC [b2519] | -
3-(3-hydroxy-phenyl)propionate hydroxylase | 3-(3-hydroxy-phenyl)propionate + H+ + NADH + O2 → 3-(2,3-Dihydroxyphenyl)propanoate + H2O + NAD+ | cytoplasm | 1.14.13.127 | gutQ [b2708] | -
2,3-dihydroxypheylpropionate 1,2-dioxygenase | 3-(2,3-Dihydroxyphenyl)propanoate + O2 → H+ + 2-Hydroxy-6-oxonona-2,4-diene-1,9-dioate | cytoplasm | 1.13.11.16 | mltB [b2701] | -
2-hydroxy-6-ketonona-2,4-dienedioic acid hydrolase | H2O + 2-Hydroxy-6-oxonona-2,4-diene-1,9-dioate → H+ + 2-Oxopent-4-enoate + Succinate | cytoplasm | 3.7.1.14 | znuB [b1859] | -
Arabinose-5-phosphate isomerase | D-Ribulose 5-phosphate ⇌ D-Arabinose 5-phosphate | cytoplasm | 5.3.1.13 | nrdD [b4238] or fecA [b4291] | -
Alpha-amylase | 1,4-alpha-D-glucan → Maltohexaose | cytoplasm | - | pyrB [b4245] | -
Amylomaltase (maltohexaose) | Maltose + Maltohexaose → D-Glucose + Maltoheptaose | cytoplasm | 2.4.1.25 | rutG [b1006] | -
D-glucose O-acetyltransferase | Acetyl-CoA + D-Glucose ⇌ 6-Acetyl-D-glucose + CoA | cytoplasm | 2.3.1.79 | nirD [b3366] | -
Xylose isomerase | D-Glucose ⇌ D-Fructose | cytoplasm | 5.3.1.5 | folX [b2303] | -
Hexokinase (D-fructose:ATP) | ATP + D-Fructose → ADP + D-Fructose 6-phosphate + H+ | cytoplasm | 2.7.1.1, 2.7.1.4 | lpxM [b1855] | -
Allulose 6-phosphate epimerase | Allulose 6-phosphate ⇌ D-Fructose 6-phosphate | cytoplasm | 5.1.3, 5.1.3.- | gdhA [b1761] | -
D-fructose 6-phosphate phosphatase | D-Fructose 6-phosphate + H2O → D-Fructose + Phosphate | cytoplasm | - | pgi [b4025] | -
Mannitol-1-phosphate 5-dehydrogenase | D-Mannitol 1-phosphate + NAD+ ⇌ D-Fructose 6-phosphate + H+ + NADH | cytoplasm | 1.1.1.17 | brnQ [b0401] | -
Mannose-6-phosphate isomerase | D-Mannose 6-phosphate ⇌ D-Fructose 6-phosphate | cytoplasm | 5.3.1.8 | kdpC [b0696] | -
Sorbitol-6-phosphate dehydrogenase | NAD+ + D-Sorbitol 6-phosphate ⇌ D-Fructose 6-phosphate + H+ + NADH | cytoplasm | 1.1.1.140 | hisQ [b2308] | -
Maltodextrin glucosidase (maltoheptaose) | H2O + Maltoheptaose → D-Glucose + Maltohexaose | cytoplasm | 3.2.1.20 | mhpA [b0347] | -
Maltodextrin glucosidase (maltohexaose) | H2O + Maltohexaose → D-Glucose + Maltopentaose | cytoplasm | 3.2.1.20 | mhpA [b0347] | -
Amylomaltase (maltopentaose) | Maltose + Maltopentaose → D-Glucose + Maltohexaose | cytoplasm | 2.4.1.25 | rutG [b1006] | -
Maltodextrin phosphorylase (maltohexaose) | Maltohexaose + Phosphate ⇌ D-Glucose 1-phosphate + Maltopentaose | cytoplasm | 2.4.1.1 | thrB [b0003] | -
Maltodextrin phosphorylase (maltopentaose) | Maltopentaose + Phosphate ⇌ D-Glucose 1-phosphate + Maltotetraose | cytoplasm | 2.4.1.1 | thrB [b0003] | -
Maltodextrin phosphorylase (maltoheptaose) | Maltoheptaose + Phosphate ⇌ D-Glucose 1-phosphate + Maltohexaose | cytoplasm | 2.4.1.1 | thrB [b0003] | -
Phosphoglucomutase | D-Glucose 1-phosphate ⇌ D-Glucose 6-phosphate | cytoplasm | 5.4.2.2, 5.4.2.5, 5.4.2.8 | ribE [b0415] or nuoE [b2285] | -
Fructoselysine phosphate deglycase | Fructoselysine Phosphate + H2O ⇌ D-Glucose 6-phosphate + L-Lysine | cytoplasm | - | gcd [b0124] | -
Alpha,alpha-trehalose-phosphate synthase (UDP-forming) | D-Glucose 6-phosphate + UDPglucose → H+ + Alpha,alpha'-Trehalose 6-phosphate + UDP | cytoplasm | 2.4.1.15 | araH [b4460] | -
Trehalose-6-phosphate hydrolase | H2O + Alpha,alpha'-Trehalose 6-phosphate → D-Glucose 6-phosphate + D-Glucose | cytoplasm | 3.2.1.122, 3.2.1.93 | galM [b0756] | -
Trehalose-phosphatase | H2O + Alpha,alpha'-Trehalose 6-phosphate → Phosphate + Trehalose | cytoplasm | 3.1.3.12 | proX [b2679] | -
Alpha,alpha-trehalase | H2O + Trehalose → 2 D-Glucose | cytoplasm | 3.2.1.28 | ubiE [b3833] | -
UDPglucose--hexose-1-phosphate uridylyltransferase | Alpha-D-Galactose 1-phosphate + UDPglucose ⇌ D-Glucose 1-phosphate + UDPgalactose | cytoplasm | 2.7.7.12 | astA [b1747] | -
UDPglucose 4-epimerase | UDPglucose ⇌ UDPgalactose | cytoplasm | 5.1.3.2 | ilvI [b0077] | -
Amylomaltase (maltotetraose) | Maltose + Maltotetraose → D-Glucose + Maltopentaose | cytoplasm | 2.4.1.25 | rutG [b1006] | -
Maltodextrin glucosidase (maltopentaose) | H2O + Maltopentaose → D-Glucose + Maltotetraose | cytoplasm | 3.2.1.20, 3.2.1.74 | mhpA [b0347] | -
Maltodextrin glucosidase (maltotetraose) | H2O + Maltotetraose → D-Glucose + Maltotriose | cytoplasm | - | mhpA [b0347] | -
Amylomaltase (maltotriose) | Maltose + Maltotriose → D-Glucose + Maltotetraose | cytoplasm | 2.4.1.25 | rutG [b1006] | -
Maltodextrin glucosidase (maltotriose) | H2O + Maltotriose → D-Glucose + Maltose | cytoplasm | 3.2.1.20 | mhpA [b0347] | -
Maltose O-acetyltransferase | Acetyl-CoA + Maltose ⇌ Acetyl-maltose + CoA | cytoplasm | 2.3.1.79 | nirD [b3366] | -
Alpha-amylase (periplasm) | 1,4-alpha-D-glucan → Maltohexaose | periplasm | - | valS [b4258] | -
Arbutin 6-phosphate glucohydrolase | Arbutin 6-phosphate + H2O → D-Glucose 6-phosphate + Hydroquinone | cytoplasm | 3.2.1.86 | glsA [b0485] | -
N-acetylmuramate 6-phosphate hydrolase | N-acetylmuramate 6-phosphate + H2O → N-Acetyl-D-glucosamine 6-phosphate + D-Lactate | cytoplasm | 4.2.1.126 | nrdG [b4237] | -
N-acetylglucosamine-6-phosphate deacetylase | N-Acetyl-D-glucosamine 6-phosphate + H2O → Acetate + D-Glucosamine 6-phosphate | cytoplasm | 3.5.1.25 | thiC [b3994] | -
Glucosamine-6-phosphate deaminase | D-Glucosamine 6-phosphate + H2O → D-Fructose 6-phosphate + Ammonium | cytoplasm | 3.5.99.6 | oppA [b1243] | -
N-acetylmannosamine 6-phosphate epimerase | N-Acetyl-D-mannosamine 6-phosphate ⇌ N-Acetyl-D-glucosamine 6-phosphate | cytoplasm | 5.1.3.9 | rutE [b1008] | -
N-Acetylneuraminate lyase | N-Acetylneuraminate → N-Acetyl-D-mannosamine + Pyruvate | cytoplasm | 4.1.3.3 | speB [b2937] | -
N-acetyl-D-mannosamine kinase | N-Acetyl-D-mannosamine + ATP → N-Acetyl-D-mannosamine 6-phosphate + ADP + H+ | cytoplasm | 2.7.1.60 | rutF [b1007] | -
Adenosine hydrolase | Adenosine + H2O → Adenine + D-Ribose | cytoplasm | 3.2.2.1, 3.2.2.7, 3.2.2.8 | cysI [b2763] | -
Ribokinase | ATP + D-Ribose → ADP + H+ + Alpha-D-Ribose 5-phosphate | cytoplasm | 2.7.1.15 | metK [b2942] | -
Phosphopentomutase | Alpha-D-Ribose 1-phosphate ⇌ Alpha-D-Ribose 5-phosphate | cytoplasm | 5.4.2, 5.4.2.2, 5.4.2.7 | dfp [b3639] or coaD [b3634] | -
Ribose 5-phosphate phosphatase | H2O + Alpha-D-Ribose 5-phosphate → Phosphate + D-Ribose | cytoplasm | - | pgi [b4025] | -
Alcohol dehydrogenase (glycerol) | D-Glyceraldehyde + H+ + NADH ⇌ Glycerol + NAD+ | cytoplasm | 1.1.1.21, 1.1.1.72 | thiI [b0423] | -
Glycerol dehydrogenase | Glycerol + NAD+ → Dihydroxyacetone + H+ + NADH | cytoplasm | 1.1.1.6 | rutD [b1009] | -
Dihydroxyacetone phosphotransferase | Dihydroxyacetone + Phosphoenolpyruvate → Dihydroxyacetone phosphate + Pyruvate | cytoplasm | 2.7.1.121 | cysU [b2424] and nhaB [b1186] and lpxC [b0096] and msrB [b1778] and wbbH [b2035] | -
Glycerol kinase | ATP + Glycerol → ADP + Glycerol 3-phosphate + H+ | cytoplasm | 2.7.1.30 | mngA [b0731] | -
Glycerol-3-phosphatase | Glycerol 3-phosphate + H2O → Glycerol + Phosphate | cytoplasm | 3.1.3.2, 3.1.3.21 | pgi [b4025] | -
Aldehyde dehydrogenase (phenylacetaldehyde, NAD) | H2O + NAD+ + Phenylacetaldehyde ⇌ 2 H+ + NADH + Phenylacetic acid | cytoplasm | 1.2.1.39, 1.2.1.5 | cyoE [b0428] | -
Phenylacetate-CoA ligase | ATP + CoA + Phenylacetic acid → AMP + Phenylacetyl-CoA + Diphosphate | cytoplasm | 6.2.1.30 | argT [b2310] | -
Ring 1,2-phenylacetyl-CoA epoxidase (NADPH) | H+ + NADPH + O2 + Phenylacetyl-CoA → H2O + NADP+ + Ring 1,2-epoxyphenylacetyl-CoA | cytoplasm | - | artP [b0864] and carA [b0032] and gsk [b0477] and acrA [b0463] and lyxK [b3580] | -
Ring 1,2-epoxyphenylacetyl-CoA isomerase (oxepin-CoA forming) | Ring 1,2-epoxyphenylacetyl-CoA ⇌ 2-oxepin-2(3H)-ylideneacetyl-CoA | cytoplasm | - | hemH [b0475] | -
Oxepin-CoA hydrolase/ 3-oxo-5,6-dehydrosuberyl-CoA semialdehyde dehydrogenase (NADP+) | 2-oxepin-2(3H)-ylideneacetyl-CoA + 2 H2O + NADP+ → 3-oxo-5,6-dehydrosuberyl-CoA + 2 H+ + NADPH | cytoplasm | - | rhtA [b0813] | -
3-oxo-5,6-dehydrosuberyl-CoA thiolase | 3-oxo-5,6-dehydrosuberyl-CoA + CoA → 2,3-dehydroadipyl-CoA + Acetyl-CoA | cytoplasm | 2.3.1.223 | hemH [b0475] and asnB [b0674] | -
2,3-dehydroadipyl-CoA hydratase | 2,3-dehydroadipyl-CoA + H2O ⇌ (3S)-3-Hydroxyadipyl-CoA | cytoplasm | 4.2.1.17 | cusA [b0575] | -
3-hydroxyadipyl-CoA dehydrogenase (NAD+) | (3S)-3-Hydroxyadipyl-CoA + NAD+ ⇌ H+ + NADH + 3-Oxoadipyl-CoA | cytoplasm | 1.1.1.157, 1.1.1.35 | malZ [b0403] | -
3-oxoadipyl-CoA thiolase | CoA + 3-Oxoadipyl-CoA → Acetyl-CoA + Succinyl-CoA | cytoplasm | 2.3.1.16, 2.3.1.174 | asnB [b0674] | -
Acetyl-CoA:acetoacetyl-CoA transferase | Acetoacetate + Acetyl-CoA → Acetoacetyl-CoA + Acetate | cytoplasm | 2.8.3.8, 2.8.3.9 | mak [b0394] and trkA [b3290] | -
Acetyl-CoA:butyrate-CoA transferase | Acetyl-CoA + Butyrate (n-C4:0) → Acetate + Butanoyl-CoA | cytoplasm | 2.8.3.8 | mak [b0394] and trkA [b3290] | -
Acetyl-CoA:hexanoate-CoA transferase | Acetyl-CoA + Hexanoate (n-C6:0) → Acetate + Hexanoyl-CoA (n-C6:0CoA) | cytoplasm | 2.8.3.8 | mak [b0394] and trkA [b3290] | -
Aldehyde dehydrogenase (propanal, NADP) | H2O + NADP+ + Propanal → 2 H+ + NADPH + Propionate (n-C3:0) | cytoplasm | - | waaP [b3630] | -
Aldehyde dehydrogenase (butanal, NAD) | Butanal + H2O + NAD+ → Butyrate (n-C4:0) + 2 H+ + NADH | cytoplasm | - | - | -
Allose kinase | D-Allose + ATP → ADP + D-Allose 6-phosphate + H+ | cytoplasm | 2.7.1.55 | paaG [b1394] | -
Allose 6-phosphate isomerase | D-Allose 6-phosphate ⇌ Allulose 6-phosphate | cytoplasm | 5.3.1.6 | add [b1623] | -
Allantoate amidohydrolase | Allantoate + 2 H2O + 2 H+ → CO2 + 2 Ammonium + (-)-Ureidoglycolate | cytoplasm | 3.5.3.9 | gapA [b1779] | -
Ureidoglycolate dehydrogenase | NAD+ + (-)-Ureidoglycolate → H+ + NADH + Oxalureate | cytoplasm | 1.1.1.154, 1.1.1.350 | rbsD [b3748] | -
Altronate hydrolase | D-Altronate → 2-Dehydro-3-deoxy-D-gluconate + H2O | cytoplasm | 4.2.1.7 | ulaA [b4193] | -
2-dehydro-3-deoxygluconokinase | 2-Dehydro-3-deoxy-D-gluconate + ATP → 2-Dehydro-3-deoxy-D-gluconate 6-phosphate + ADP + H+ | cytoplasm | 2.7.1.178, 2.7.1.45 | nikD [b3479] | -
L-arabinose isomerase | L-Arabinose ⇌ L-Ribulose | cytoplasm | 5.3.1.4, 5.3.1.5 | modA [b0763] | -
L-ribulokinase (L-ribulose) | ATP + L-Ribulose → ADP + H+ + L-Ribulose 5-phosphate | cytoplasm | 2.7.1.16 | cyaA [b3806] | -
L-ribulose-phosphate 4-epimerase | L-Ribulose 5-phosphate ⇌ D-Xylulose 5-phosphate | cytoplasm | 5.1.3.4 | dcuC [b0621] or arsB [b3502] or dtpB [b3496] | -
L-ascorbate 6-phosphate lactonase | L-ascorbate-6-phosphate + H2O → 3-keto-L-gulonate-6-phosphate + H+ | cytoplasm | 3.1.1, 3.1.1.- | asnS [b0930] | -
3-keto-L-gulonate 6-phosphate decarboxylase | 3-keto-L-gulonate-6-phosphate + H+ → CO2 + L-Xylulose 5-phosphate | cytoplasm | 4.1.1.85 | fhuE [b1102] or yjjX [b4394] | -
L-xylulose 5-phosphate 3-epimerase | L-Xylulose 5-phosphate → L-Ribulose 5-phosphate | cytoplasm | 5.-.-.-, 5.1.3.22 | potE [b0692] | -
Cinnamate dioxygenase | Trans-Cinnamate + H+ + NADH + O2 → Cis-3-(3-carboxyethenyl)-3,5-cyclohexadiene-1,2-diol + NAD+ | cytoplasm | 1.14.12.19 | frdA [b4154] and frdB [b4153] and glpE [b3425] and chaA [b1216] | -
2,3-dihydroxycinnamate dehydrogenase | Cis-3-(3-carboxyethenyl)-3,5-cyclohexadiene-1,2-diol + NAD+ → 2,3-dihydroxicinnamic acid + H+ + NADH | cytoplasm | 1.3.1.87 | thiP [b0067] | -
Cytidine hydrolase | Cytidine + H2O → Cytosine + D-Ribose | cytoplasm | 3.2.2.3, 3.2.2.8 | acnB [b0118] or glsB [b1524] or cysI [b2763] | -
2,3-diaminopropionate amonnia lyase | 2,3-diaminopropionate + H2O → 2 Ammonium + Pyruvate | cytoplasm | 4.3.1.15 | srlA [b2702] | -
Diacetylchitobiose-6-phosphate hydrolase | Diacetylchitobiose-6-phosphate + H2O → N-Acetyl-D-glucosamine 6-phosphate + N-Acetyl-D-glucosamine | cytoplasm | - | hscC [b0650] | -
Dihydropteridine reductase | 6,7-Dihydropteridine + 3 H+ + NADPH → NADP+ + 5,6,7,8-tetrahydropteridine | cytoplasm | 1.5.1.34 | dppF [b3540] | - Closed in the default model.
Dihydropteridine reductase (NADH) | 6,7-Dihydropteridine + 3 H+ + NADH → NAD+ + 5,6,7,8-tetrahydropteridine | cytoplasm | 1.5.1.34 | dppF [b3540] | - Closed in the default model.
2,5-diketo-D-gluconate reductase | 2,5-diketo-D-gluconate + H+ + NADPH → 2-Dehydro-L-gulonate + NADP+ | cytoplasm | - | ycjG [b1325] or dosP [b1489] | -
2-Dehydro-L-gulonate reductase to gluconate (NADH) | 2-Dehydro-L-gulonate + H+ + NADH → D-Gluconate + NAD+ | cytoplasm | - | lpxK [b0915] | -
5-dehydro-D-gluconate reductase | 5-Dehydro-D-gluconate + H+ + NADPH ⇌ D-Gluconate + NADP+ | cytoplasm | 1.1.1, 1.1.1.69 | pyrH [b0171] | -
Gluconokinase | ATP + D-Gluconate → 6-Phospho-D-gluconate + ADP + H+ | cytoplasm | 2.7.1.12 | ydgI [b1605] or hyaC [b0974] | -
2-Dehydro-L-gulonate reductase to gluconate (NADPH) | 2-Dehydro-L-gulonate + H+ + NADPH → D-Gluconate + NADP+ | cytoplasm | - | lpxK [b0915] | -
2-dehydro-L-gulonate reductase (NADH) | 2-Dehydro-L-gulonate + H+ + NADH → L-Idonate + NAD+ | cytoplasm | - | lpxK [b0915] | -
L-idonate 5-dehydrogenase | 5-Dehydro-D-gluconate + H+ + NADH ⇌ L-Idonate + NAD+ | cytoplasm | 1.1.1.264, 1.1.1.366 | glcB [b2976] | -
2-dehydro-L-gulonate reductase (NADPH) | 2-Dehydro-L-gulonate + H+ + NADPH → L-Idonate + NADP+ | cytoplasm | - | lpxK [b0915] | -
2,5-diketo-D-gluconate reductase (NADH) | 2,5-diketo-D-gluconate + H+ + NADH → 5-Dehydro-D-gluconate + NAD+ | cytoplasm | - | lpxK [b0915] | -
L-indonate 5-dehydrogenase (NADP) | 5-Dehydro-D-gluconate + H+ + NADPH → L-Idonate + NADP+ | cytoplasm | 1.1.1.264 | glcB [b2976] | -
2,5-diketo-D-gluconate reductase (NADPH) | 2,5-diketo-D-gluconate + H+ + NADPH → 5-Dehydro-D-gluconate + NADP+ | cytoplasm | 1.1.1, 1.1.1.215 | lpxK [b0915] | -
2,3 dioxo-L-gulonate reductase | 2,3-Dioxo-L-gulonate + H+ + NADH → 3-Dehydro-L-gulonate + NAD+ | cytoplasm | 1.1.1.130 | btuC [b1711] | -
3-keto-L-gulonate kinase | 3-Dehydro-L-gulonate + ATP → 3-keto-L-gulonate-6-phosphate + ADP + H+ | cytoplasm | 2.7.1.53 | ldhA [b1380] | -
D(-)-tartrate dehydratase | D-tartrate → H2O + Oxaloacetate | cytoplasm | 4.2.1.81 | arnF [b2258] | -
L-fucose isomerase | L-Fucose ⇌ L-fuculose | cytoplasm | 5.3.1.3 | paaK [b1398] | -
L-fuculokinase | ATP + L-fuculose → ADP + L-Fuculose 1-phosphate + H+ | cytoplasm | 2.7.1.51 | ribC [b1662] | -
Beta-fructofuranosidase | H2O + Sucrose 6-phosphate → D-Fructose + D-Glucose 6-phosphate | cytoplasm | 3.2.1.26 | - | -
Fructose-1-phosphate kinase | ATP + D-Fructose 1-phosphate → ADP + D-Fructose 1,6-bisphosphate + H+ | cytoplasm | 2.7.1.56 | mhpD [b0350] | -
Fructoselysine 3-epimerase | Psicoselysine ⇌ Fructoselysine | cytoplasm | - | gcvP [b2903] | -
Fructoselysine Kinase | ATP + Fructoselysine → ADP + Fructoselysine Phosphate + H+ | cytoplasm | - | gsiC [b0831] | -
Glycerol-2-phosphate phosphatase | Glycerol 2-phosphate + H2O → Glycerol + Phosphate | cytoplasm | 3.1.3.19 | idnD [b4267] | -
Glycerol 2-phosphate phosphatase (periplasmic) | Glycerol 2-phosphate + H2O → Glycerol + Phosphate | periplasm | 3.1.3.19 | ugpB [b3453] | -
Galactarate dehydratase | D-Galactarate → 5-Dehydro-4-deoxy-D-glucarate + H2O | cytoplasm | 4.2.1.42 | bglX [b2132] | -
5-dehydro-4-deoxyglucarate aldolase | 5-Dehydro-4-deoxy-D-glucarate → 2-Hydroxy-3-oxopropanoate + Pyruvate | cytoplasm | 4.1.2.20 | nadC [b0109] | -
Hydroxypyruvate isomerase | Hydroxypyruvate ⇌ 2-Hydroxy-3-oxopropanoate | cytoplasm | 5.3.1.22 | pstB [b3725] | -
Tartronate semialdehyde reductase | 2-Hydroxy-3-oxopropanoate + H+ + NADH ⇌ (R)-Glycerate + NAD+ | cytoplasm | 1.1.1, 1.1.1.60 | yeiG [b2154] or preT [b2146] | -
L-galactonate oxidoreductase | L-Galactonate + NAD+ → H+ + NADH + D-Tagaturonate | cytoplasm | 1.1.1. | osmF [b2131] | -
Glucuronate isomerase (D-galacturonate) | D-Galacturonate ⇌ D-Tagaturonate | cytoplasm | 5.3.1.12 | mdaB [b3028] | -
Tagaturonate reductase | D-Altronate + NAD+ ⇌ H+ + NADH + D-Tagaturonate | cytoplasm | 1.1.1.58 | hyi [b0508] | -
Galactonate dehydratase | D-Galactonate → 2-Dehydro-3-deoxy-D-galactonate + H2O | cytoplasm | 4.2.1.140, 4.2.1.6 | dld [b2133] | -
2-dehydro-3-deoxygalactonokinase | 2-Dehydro-3-deoxy-D-galactonate + ATP → 2-Dehydro-3-deoxy-D-galactonate 6-phosphate + ADP + H+ | cytoplasm | 2.7.1.178, 2.7.1.58 | ptsI [b2416] | -
Aldose-1-epimerase | Beta D-Galactose → D-Galactose | periplasm | 5.1.3.3 | ssuE [b0937] | -
A-galactosidase (melibiose) | H2O + Melibiose → D-Galactose + D-Glucose | cytoplasm | 3.2.1.22 | ssuA [b0936] | -
Galactokinase | ATP + D-Galactose ⇌ ADP + Alpha-D-Galactose 1-phosphate + H+ | cytoplasm | 2.7.1.6 | rdgB [b2954] or bcp [b2480] | -
Glucarate dehydratase | D-Glucarate → 5-Dehydro-4-deoxy-D-glucarate + H2O | cytoplasm | 4.2.1.40 | aroP [b0112] or lpd [b0116] | -
Galactitol-1-phosphate dehydrogenase | Galactitol 1-phosphate + NAD+ ⇌ H+ + NADH + D-Tagatose 6-phosphate | cytoplasm | 1.1.1.251, 1.1.1. | lgoT [b4356] | -
Phosphofructokinase | ATP + D-Tagatose 6-phosphate → ADP + H+ + D-Tagatose 1,6-biphosphate | cytoplasm | 2.7.1.11, 2.7.1.144, 2.7.1.56 | ubiB [b3835] | -
Glucuronate isomerase (D-glucuronate) | D-Glucuronate ⇌ D-Fructuronate | cytoplasm | 5.3.1.12 | mdaB [b3028] | -
Mannonate oxidoreductase | D-Mannonate + NAD+ ⇌ D-Fructuronate + H+ + NADH | cytoplasm | 1.1.1.57 | ispG [b2515] | -
Hydroxypyruvate reductase (NADH) | H+ + Hydroxypyruvate + NADH → (R)-Glycerate + NAD+ | cytoplasm | 1.1.1.26, 1.1.1.29, 1.1.1.81 | rbsC [b3750] or lpxK [b0915] | -
Hydroxypyruvate reductase (NADPH) | H+ + Hydroxypyruvate + NADPH → (R)-Glycerate + NADP+ | cytoplasm | 1.1.1, 1.1.1.79, 1.1.1.81 | rbsC [b3750] or lpxK [b0915] | -
B-galactosidase | H2O + Lactose → D-Galactose + D-Glucose | cytoplasm | 3.2.1.108, 3.2.1.23 | manZ [b1819] | -
B-galactosidase | H2O + Lactose → D-Galactose + D-Glucose | periplasm | 3.2.1.108, 3.2.1.23 | pykA [b1854] | -
Lyxose isomerase | L-Lyxose → L-Xylulose | cytoplasm | 5.3.1.- | dhaK [b1200] | -
L-xylulokinase | ATP + L-Xylulose → ADP + H+ + L-Xylulose 5-phosphate | cytoplasm | 2.7.1.53 | cyaA [b3806] or ldhA [b1380] | -
Malate decarboxylating oxidoreductase (decarboxylating) | D-Malate + NAD+ → CO2 + NADH + Pyruvate | cytoplasm | 1.1.1.83 | psd [b4160] | -
2-O-alpha-mannosyl-6-phosphate-D-glycerate hydrolase | H2O + 2(alpha-D-Mannosyl-6-phosphate)-D-glycerate → (R)-Glycerate + D-Mannose 6-phosphate | cytoplasm | 3.2.1.170 | ndk [b2518] | -
Mannose 6-phosphate phosphatase | H2O + D-Mannose 6-phosphate → D-Mannose + Phosphate | cytoplasm | - | pgi [b4025] | -
Hexokinase (D-mannose:ATP) | ATP + D-Mannose → ADP + H+ + D-Mannose 6-phosphate | cytoplasm | 2.7.1.1, 2.7.1.7 | - | -
Phosphomannomutase | D-Mannose 1-phosphate ⇌ D-Mannose 6-phosphate | cytoplasm | 5.4.2.8 | puuD [b1298] | -
D-mannonate hydrolyase | D-Mannonate → 2-Dehydro-3-deoxy-D-gluconate + H2O | cytoplasm | 4.2.1.8 | entB [b0595] | -
2-Oxobutanoate formate lyase | 2-Oxobutanoate + CoA → Formate + Propanoyl-CoA | cytoplasm | 2.3.1, 2.3.1.54 | (mazG [b2781] and purK [b0522] and allD [b0517]) or (mazG [b2781] and purK [b0522]) or (mazG [b2781] and ybcF [b0521]) | -
Formyl-CoA Transferase | Formyl-CoA(4-) + Oxalate ⇌ Formate + Oxalyl-CoA | cytoplasm | 2.8.3.16 | mpl [b4233] | -
Oxalyl-CoA decarboxylase | H+ + Oxalyl-CoA → CO2 + Formyl-CoA(4-) | cytoplasm | 4.1.1.8 | pyrF [b1281] | -
Phosphoglycolate phosphatase | 2-Phosphoglycolate + H2O → Glycolate + Phosphate | cytoplasm | 3.1.3.18 | cpsG [b2048] | -
Glycolate oxidase | Glycolate + Ubiquinone-8 → Glyoxylate + Ubiquinol-8 | cytoplasm | - | sucD [b0729] and cydA [b0733] and paaH [b1395] | -
Glycolate oxidase | Glycolate + Menaquinone 8 → Glyoxylate + Menaquinol 8 | cytoplasm | - | sucD [b0729] and cydA [b0733] and paaH [b1395] | -
Glycolate oxidase | 2-Demethylmenaquinone 8 + Glycolate → 2-Demethylmenaquinol 8 + Glyoxylate | cytoplasm | - | sucD [b0729] and cydA [b0733] and paaH [b1395] | -
Phytase (periplasm) | 6 H2O + Myo-Inositol hexakisphosphate → Myo-Inositol + 6 Phosphate | periplasm | - | dsbB [b1185] | -
Phosphopentomutase 2 (deoxyribose) | 2-Deoxy-D-ribose 1-phosphate ⇌ 2-Deoxy-D-ribose 5-phosphate | cytoplasm | 5.4.2.7 | coaD [b3634] | -
Deoxyribose-phosphate aldolase | 2-Deoxy-D-ribose 5-phosphate → Acetaldehyde + Glyceraldehyde 3-phosphate | cytoplasm | 4.1.2.4 | scpA [b2917] | -
Phenylpropanoate Dioxygenase | H+ + NADH + O2 + Phenylpropanoate → Cis-3-(3-carboxyethyl)-3,5-cyclohexadiene-1,2-diol + NAD+ | cytoplasm | 1.14.12.19 | frdA [b4154] and frdB [b4153] and glpE [b3425] and chaA [b1216] | -
2,3-dihydroxyphenylpropionate dehydrogenase | Cis-3-(3-carboxyethyl)-3,5-cyclohexadiene-1,2-diol + NAD+ → 3-(2,3-Dihydroxyphenyl)propanoate + H+ + NADH | cytoplasm | 1.3.1.87 | thiP [b0067] | -
Ribose 1-phosphokinase | ATP + Alpha-D-Ribose 1-phosphate → ADP + H+ + D-Ribose 1,5-bisphosphate | cytoplasm | - | - | -
Ribose-1,5-bisphosphokinase | ATP + D-Ribose 1,5-bisphosphate → ADP + 5-Phospho-alpha-D-ribose 1-diphosphate | cytoplasm | 2.7.4.23 | upp [b2498] | -
Ribose 5-phosphate phosphatase | H2O + Alpha-D-Ribose 5-phosphate → Phosphate + D-Ribose | periplasm | - | ugpB [b3453] | -
L-rhamnose isomerase | L-Rhamnose ⇌ L-Rhamnulose | cytoplasm | 5.3.1.14 | dhaK [b1200] | -
Rhamnulokinase | ATP + L-Rhamnulose → ADP + H+ + L-Rhamnulose 1-phosphate | cytoplasm | 2.7.1.5 | artM [b0861] | -
L(+)-tartrate dehydratase | L-tartrate → H2O + Oxaloacetate | cytoplasm | 4.2.1.32 | panB [b0134] and betB [b0312] | -
Taurine dioxygenase | 2-Oxoglutarate + O2 + Taurine → Aminoacetaldehyde + CO2 + H+ + Sulfite + Succinate | cytoplasm | 1.14.11.17 | gntK [b3437] | -
Alpha,alpha-trehalase (periplasm) | H2O + Trehalose → 2 D-Glucose | periplasm | 3.2.1.28 | cysS [b0526] | -
UDP-N-acetyl-D-galactosamine pyrophosphohydrolase (periplasm) | H2O + UDP-N-acetyl-D-galactosamine → N-Acetyl-D-galactosamine 1-phosphate + 2 H+ + UMP | periplasm | 3.6.1.45 | spoT [b3650] | -
N-acetyl-D-galactosamine 1-phosphatase (periplasm) | N-Acetyl-D-galactosamine 1-phosphate + H2O → N-Acetyl-D-galactosamine + Phosphate | periplasm | 3.1.3.10 | - | -
UDP-N-acetyl-D-glucosamine pyrophosphohydrolase (periplasm) | H2O + UDP-N-acetyl-D-glucosamine → N-Acetyl-D-glucosamine 1-phosphate + 2 H+ + UMP | periplasm | 3.6.1.45 | spoT [b3650] | -
N-acetyl-D-glucosamine 1-phosphatase (periplasm) | N-Acetyl-D-glucosamine 1-phosphate + H2O → N-Acetyl-D-glucosamine + Phosphate | periplasm | 3.1.3.10 | - | -
UDPgalactose pyrophosphohydrolase | H2O + UDPgalactose → Alpha-D-Galactose 1-phosphate + 2 H+ + UMP | periplasm | 3.6.1.45 | spoT [b3650] | -
D-galactose 1-phosphatase | Alpha-D-Galactose 1-phosphate + H2O → D-Galactose + Phosphate | periplasm | 3.1.3.94 | livG [b3455] | -
UDPglucose pyrophosphohydrolase | H2O + UDPglucose → D-Glucose 1-phosphate + 2 H+ + UMP | periplasm | 3.6.1.45, 3.6.1.8, 3.6.1.9 | spoT [b3650] | -
UDP-D-glucuronate pyrophosphohydrolase (periplasm) | H2O + UDP-D-glucuronate → D-Glucuronate 1-phosphate + 2 H+ + UMP | periplasm | - | spoT [b3650] | -
Glucuronate 1-phosphate phosphatase (periplasm) | D-Glucuronate 1-phosphate + H2O → D-Glucuronate + Phosphate | periplasm | - | - | -
Uridine hydrolase | H2O + Uridine → D-Ribose + Uracil | cytoplasm | 3.2.2.3 | acnB [b0118] or glsB [b1524] or cysI [b2763] | -
Xylose isomerase | D-Xylose ⇌ D-Xylulose | cytoplasm | 5.3.1.5 | folX [b2303] | -
Xylulokinase | ATP + D-Xylulose → ADP + H+ + D-Xylulose 5-phosphate | cytoplasm | 2.7.1.17 | cyaA [b3806] or ydcU [b1442] | -
Gamma-glutamyl-gamma aminobutyric acid dehydrogenase | Gamma-glutamyl-gamma-butyraldehyde + H2O + NADP+ ⇌ Gamma-glutamyl-gamma aminobutyric acid + 2 H+ + NADPH | cytoplasm | 1.2.1.- | ispA [b0421] | -
Gamma-glutamyl-gamma-aminobutyric acid hydrolase | Gamma-glutamyl-gamma aminobutyric acid + H2O → 4-Aminobutanoate + L-Glutamate | cytoplasm | 3.5.1.94 | waaY [b3625] | -
Gamma glutamyl putrescine synthase | ATP + L-Glutamate + Putrescine → ADP + Gamma-glutamyl-putrescine + H+ + Phosphate | cytoplasm | 6.3.1.11 | waaU [b3623] | -
Gamma glutamyl putrescine oxidase | Gamma-glutamyl-putrescine + H2O + O2 → Gamma-glutamyl-gamma-butyraldehyde + Hydrogen peroxide + Ammonium | cytoplasm | - | waaL [b3622] | -

Genes: lpxK, gutQ, ldhA, asnB, pyrH, nrdD, fecA, pyrB, valS, glsA, mak, trkA, bacA, nrdG, speB, cysI, thiC, thiI, cyoE, ispA, waaP, paaG, add, gapA, gdhA, ulaA, rutG, rutE, rutF, modA, asnS, frdA, frdB, glpE, chaA, acnB, glsB, srlA, hscC, ptsI, nikD, ccmB, cusA, cysU, nhaB, lpxC, msrB, wbbH, thiP, mltB, dppF, ycjG, dosP, btuC, scpA, arnF, pgi, paaK, ribC, glmU, fabI, mpl, mhpD, gcd, gcvP, gsiC, idnD, ugpB, gmk, oppA, livG, bglX, osmF, dld, rdgB, bcp, ssuE, ssuA, waaY, waaL, waaU, nirD, nadC, aroP, lpd, lgoT, rutD, sucD, cydA, paaH, mngA, ydgI, hyaC, mdaB, malZ, lpxM, znuB, atpG, pstB, rbsC, glcB, fhuE, yjjX, manZ, pykA, adhE, fpr, dhaK, brnQ, psd, kdpC, ispG, ndk, kch, serC, hldE, dcd, mhpA, thrB, pbpC, iscS, entB, mazG, purK, allD, ybcF, waaG, pyrF, rhtA, hemH, artP, carA, gsk, acrA, lyxK, argT, ubiB, cpsG, ribE, nuoE, dsbB, puuD, speG, fldA, dfp, coaD, mobB, upp, metK, cyaA, dcuC, arsB, dtpB, artM, ddpD, hisQ, hyi, panB, betB, gntK, rhtB, entS, fepG, entD, galM, proX, araH, ubiE, cysS, yeiG, preT, spoT, ilvI, astA, rbsD, potE, folX, ydcU